PlantCoreMetabolism v2.0.0 (sshameer/DielLeafModeling): lysinebiosynthesisVI
Organism: an organism or community that the file does not name
8 reactions.

1. ASPARTATEKIN-RXN:Aspartate kinase, EC 2.7.2.4
   0.1 H+ + 0.1 aATP + L-ASPARTATE + 0.9 ATP -> 0.2 aADP + 0.8 ADP + L-BETA-ASPARTYL-P  (plastid)

2. ASPARTATE-SEMIALDEHYDE-DEHYDROGENASE-RXN:Aspartate-semialdehyde dehydrogenase, EC 1.2.1.11
   L-BETA-ASPARTYL-P + H+ + NADPH -> NADP + L-ASPARTATE-SEMIALDEHYDE + Pi  (plastid)

3. DIHYDRODIPICSYN-RXN:dihydrodipicolinate synthase, EC 4.2.1.52
   Pyruvate + L-ASPARTATE-SEMIALDEHYDE -> 2-3-DIHYDRODIPICOLINATE + 2 H2O + H+  (plastid)

4. DIHYDROPICRED-RXN:Dihydrodipicolinate reductase, EC 1.3.1.26
   2-3-DIHYDRODIPICOLINATE + NADPH + H+ -> NADP + DELTA1-PIPERIDEINE-2-6-DICARBOXYLATE  (plastid)

5. RXN-7737:NIL, EC 2.6.1.-
   DELTA1-PIPERIDEINE-2-6-DICARBOXYLATE + L-Glutamate + H+ + H2O -> 2-KETOGLUTARATE + LL-DIAMINOPIMELATE  (plastid)

6. DIAMINOPIMEPIM-RXN:Diaminopimelate epimerase, EC 5.1.1.7
   LL-DIAMINOPIMELATE -> MESO-DIAMINOPIMELATE  (plastid)

7. DIAMINOPIMDECARB-RXN:Diaminopimelate decarboxylase, EC 4.1.1.20
   MESO-DIAMINOPIMELATE + H+ -> CARBON-DIOXIDE + L-Lysine  (plastid)

8. DIHYDROPICRED-RXN:Dihydrodipicolinate reductase, EC 1.3.1.26
   2-3-DIHYDRODIPICOLINATE + H+ + NADH -> NAD + DELTA1-PIPERIDEINE-2-6-DICARBOXYLATE  (plastid)